# Aminoacyl-tRNA biosynthesis - Actinoplanes sp. NBRC 14428
KEGG pathway actr00970
Organism: Actinoplanes sp. NBRC 14428 (Prokaryotes > Bacteria > Actinomycetota > Actinoplanes)
The steps and any description are KEGG's general ones. This genome's genes are matched to them by orthology.
Class: Genetic Information Processing > Translation

Reactions
- L-Tyrosine => L-Tyrosyl-tRNA(Tyr). ATP + L-Tyrosine + tRNA(Tyr) <=> AMP + Diphosphate + L-Tyrosyl-tRNA(Tyr) (R02918, EC 6.1.1.1). Catalysed by tyrosyl-tRNA synthetase: tyrS (Asp14428_73000).
- L-Alanine => L-Alanyl-tRNA. ATP + L-Alanine + tRNA(Ala) <=> AMP + Diphosphate + L-Alanyl-tRNA (R03038, EC 6.1.1.7). Catalysed by alanyl-tRNA synthetase: alaS (Asp14428_72060).
- L-Arginine => L-Arginyl-tRNA(Arg). ATP + L-Arginine + tRNA(Arg) <=> AMP + Diphosphate + L-Arginyl-tRNA(Arg) (R03646, EC 6.1.1.19). Catalysed by arginyl-tRNA synthetase: argS_1 (Asp14428_28140), argS_2 (Asp14428_59360).
- L-Aspartate => L-Aspartyl-tRNA(Asn). ATP + L-Aspartate + tRNA(Asn) <=> AMP + Diphosphate + L-Aspartyl-tRNA(Asn) (R03647, EC 6.1.1.23). Catalysed by nondiscriminating aspartyl-tRNA synthetase: aspC (Asp14428_26790).
- L-Asparaginyl-tRNA(Asn) => L-Aspartyl-tRNA(Asn). L-Asparaginyl-tRNA(Asn) + L-Glutamate + Orthophosphate + ADP <=> L-Aspartyl-tRNA(Asn) + L-Glutamine + ATP + H2O (R04212, EC 6.3.5.6). Catalysed by aspartyl-tRNA(Asn)/glutamyl-tRNA(Gln) amidotransferase subunit A: gatA (Asp14428_60350); aspartyl-tRNA(Asn)/glutamyl-tRNA(Gln) amidotransferase subunit B: gatB (Asp14428_60360); aspartyl-tRNA(Asn)/glutamyl-tRNA(Gln) amidotransferase subunit C: gatC (Asp14428_60340).
- L-Cysteine => L-Cysteinyl-tRNA(Cys). ATP + L-Cysteine + tRNA(Cys) <=> AMP + Diphosphate + L-Cysteinyl-tRNA(Cys) (R03650, EC 6.1.1.16). Catalysed by cysteinyl-tRNA synthetase: cysS (Asp14428_51830).
- Glutaminyl-tRNA => L-Glutamyl-tRNA(Gln). Glutaminyl-tRNA + L-Glutamate + Orthophosphate + ADP <=> L-Glutamyl-tRNA(Gln) + L-Glutamine + ATP + H2O (R03905, EC 6.3.5.7). Catalysed by aspartyl-tRNA(Asn)/glutamyl-tRNA(Gln) amidotransferase subunit A: gatA; aspartyl-tRNA(Asn)/glutamyl-tRNA(Gln) amidotransferase subunit B: gatB; aspartyl-tRNA(Asn)/glutamyl-tRNA(Gln) amidotransferase subunit C: gatC.
- Glycine => Glycyl-tRNA(Gly). ATP + Glycine + tRNA(Gly) <=> AMP + Diphosphate + Glycyl-tRNA(Gly) (R03654, EC 6.1.1.14). Catalysed by glycyl-tRNA synthetase: glyQS (Asp14428_29770); glycyl-tRNA synthetase: Asp14428_77730.
- L-Histidine => L-Histidyl-tRNA(His). ATP + L-Histidine + tRNA(His) <=> AMP + Diphosphate + L-Histidyl-tRNA(His) (R03655, EC 6.1.1.21). Catalysed by histidyl-tRNA synthetase: Asp14428_71530.
- L-Isoleucine => L-Isoleucyl-tRNA(Ile). ATP + L-Isoleucine + tRNA(Ile) <=> AMP + Diphosphate + L-Isoleucyl-tRNA(Ile) (R03656, EC 6.1.1.5). Catalysed by isoleucyl-tRNA synthetase: ileS_1 (Asp14428_30900), ileS_2 (Asp14428_40090).
- L-Leucine => L-Leucyl-tRNA. ATP + L-Leucine + tRNA(Leu) <=> AMP + Diphosphate + L-Leucyl-tRNA (R03657, EC 6.1.1.4). Catalysed by leucyl-tRNA synthetase: leuS (Asp14428_25430).
- L-Lysine => L-Lysyl-tRNA. ATP + L-Lysine + tRNA(Lys) <=> AMP + Diphosphate + L-Lysyl-tRNA (R03658, EC 6.1.1.6). Catalysed by lysyl-tRNA synthetase, class I: lysS (Asp14428_01470); lysyl-tRNA synthetase, class II: Asp14428_49590.
- L-Methionine => L-Methionyl-tRNA. ATP + L-Methionine + tRNA(Met) <=> AMP + Diphosphate + L-Methionyl-tRNA (R03659, EC 6.1.1.10). Catalysed by methionyl-tRNA synthetase: metG_1 (Asp14428_21780), Asp14428_29210, metG_2 (Asp14428_54170).
- L-Methionyl-tRNA + 10-Formyltetrahydrofolate <=> Tetrahydrofolate + N-Formylmethionyl-tRNA (R03940, EC 2.1.2.9). Catalysed by methionyl-tRNA formyltransferase: fmt (Asp14428_72370), Asp14428_30140, Asp14428_57090.
- L-Phenylalanine => L-Phenylalanyl-tRNA(Phe). ATP + L-Phenylalanine + tRNA(Phe) <=> AMP + Diphosphate + L-Phenylalanyl-tRNA(Phe) (R03660, EC 6.1.1.20). Catalysed by phenylalanyl-tRNA synthetase alpha chain: pheS (Asp14428_72590); phenylalanyl-tRNA synthetase beta chain: pheT (Asp14428_72600).
- L-Proline => L-Prolyl-tRNA(Pro). ATP + L-Proline + tRNA(Pro) <=> AMP + Diphosphate + L-Prolyl-tRNA(Pro) (R03661, EC 6.1.1.15). Catalysed by prolyl-tRNA synthetase: proS_1 (Asp14428_46900), proS_2 (Asp14428_61810).
- L-Serine => L-Seryl-tRNA(Ser). ATP + L-Serine + tRNA(Ser) <=> AMP + Diphosphate + L-Seryl-tRNA(Ser) (R03662, EC 6.1.1.11). Catalysed by seryl-tRNA synthetase: serS (Asp14428_47960).
- L-Threonine => L-Threonyl-tRNA(Thr). ATP + L-Threonine + tRNA(Thr) <=> AMP + Diphosphate + L-Threonyl-tRNA(Thr) (R03663, EC 6.1.1.3). Catalysed by threonyl-tRNA synthetase: thrS (Asp14428_71280), Asp14428_02120.
- L-Tryptophan => L-Tryptophanyl-tRNA(Trp). ATP + L-Tryptophan + tRNA(Trp) <=> AMP + Diphosphate + L-Tryptophanyl-tRNA(Trp) (R03664, EC 6.1.1.2). Catalysed by tryptophanyl-tRNA synthetase: trpS_1 (Asp14428_48190), trpS_2 (Asp14428_54570).
- L-Valine => L-Valyl-tRNA(Val). ATP + L-Valine + tRNA(Val) <=> AMP + Diphosphate + L-Valyl-tRNA(Val) (R03665, EC 6.1.1.9). Catalysed by valyl-tRNA synthetase: valS_1 (Asp14428_30990), valS_2 (Asp14428_55470).
- L-Aspartate => L-Aspartyl-tRNA(Asp). tRNA(Asp) + L-Aspartate + ATP <=> L-Aspartyl-tRNA(Asp) + Diphosphate + AMP (R05577, EC 6.1.1.12, 6.1.1.23). Catalysed by aspartyl-tRNA synthetase: aspS (Asp14428_71920); nondiscriminating aspartyl-tRNA synthetase: aspC.
- L-Glutamate => L-Glutamyl-tRNA(Glu). tRNA(Glu) + L-Glutamate + ATP <=> L-Glutamyl-tRNA(Glu) + Diphosphate + AMP (R05578, EC 6.1.1.17). Catalysed by glutamyl-tRNA synthetase: gltX (Asp14428_27680).
- L-Serine => L-Seryl-tRNA(Sec). ATP + L-Serine + tRNA(Sec) <=> AMP + Diphosphate + L-Seryl-tRNA(Sec) (R08218, EC 6.1.1.11). Catalysed by seryl-tRNA synthetase: serS.
- L-Seryl-tRNA(Sec) => L-Selenocysteinyl-tRNA(Sec). L-Seryl-tRNA(Sec) + Selenophosphoric acid <=> L-Selenocysteinyl-tRNA(Sec) + Orthophosphate (R08219, EC 2.9.1.1). Catalysed by L-seryl-tRNA(Ser) seleniumtransferase: selA (Asp14428_04500).

Other genes on the map
- Asp14428_t00240: tRNA-Ala [K14218]
- Asp14428_t00500: tRNA-Ala [K14218]
- Asp14428_t00400: tRNA-Ala [K14218]
- Asp14428_t00690: tRNA-Ala [K14218]
- Asp14428_t00440: tRNA-Arg [K14219]
- Asp14428_t00200: tRNA-Arg [K14219]
- Asp14428_t00580: tRNA-Arg [K14219]
- Asp14428_t00300: tRNA-Arg [K14219]
- Asp14428_t00540: tRNA-Arg [K14219]
- Asp14428_t00170: tRNA-Asn [K14220]
- Asp14428_t00360: tRNA-Asp [K14221]
- Asp14428_t00630: tRNA-Cys [K14222]
- Asp14428_t00550: tRNA-Gln [K14223]
- Asp14428_t00510: tRNA-Gln [K14223]
- Asp14428_t00350: tRNA-Glu [K14224]
- Asp14428_t00560: tRNA-Glu [K14224]
- Asp14428_t00380: tRNA-Gly [K14225]
- Asp14428_t00090: tRNA-Gly [K14225]
- Asp14428_t00640: tRNA-Gly [K14225]
- Asp14428_t00190: tRNA-Gly [K14225]
- Asp14428_t00220: tRNA-His [K14226]
- Asp14428_t00410: tRNA-Ile [K14227]
- Asp14428_t00070: tRNA-Leu [K14228]
- Asp14428_t00250: tRNA-Leu [K14228]
- Asp14428_t00230: tRNA-Leu [K14228]
- Asp14428_t00390: tRNA-Leu [K14228]
- Asp14428_t00670: tRNA-Leu [K14228]
- Asp14428_t00680: tRNA-Leu [K14228]
- Asp14428_t00110: tRNA-Leu [K14228]
- Asp14428_t00210: tRNA-Lys [K14229]
- Asp14428_t00340: tRNA-Lys [K14229]
- Asp14428_t00590: tRNA-Lys [K14229]
- Asp14428_t00270: tRNA-Met [K14230]
- Asp14428_t00160: tRNA-Met [K14230]
- Asp14428_t00530: tRNA-Met [K14230]
- Asp14428_t00520: tRNA-Met [K14230]
- Asp14428_t00370: tRNA-Phe [K14231]
- Asp14428_t00180: tRNA-Pro [K14232]
- Asp14428_t00740: tRNA-Pro [K14232]
- Asp14428_t00470: tRNA-Pro [K14232]
- Asp14428_t00430: tRNA-Ser [K14233]
- Asp14428_t00460: tRNA-Ser [K14233]
- Asp14428_t00450: tRNA-Ser [K14233]
- Asp14428_t00420: tRNA-Ser [K14233]
- Asp14428_t00320: tRNA-Thr [K14234]
- Asp14428_t00280: tRNA-Thr [K14234]
- Asp14428_t00480: tRNA-Thr [K14234]
- Asp14428_t00260: tRNA-Trp [K14235]
- Asp14428_t00570: tRNA-Trp [K14235]
- Asp14428_t00290: tRNA-Tyr [K14236]
- Asp14428_t00660: tRNA-Val [K14237]
- Asp14428_t00620: tRNA-Val [K14237]
- Asp14428_t00150: tRNA-Val [K14237]
- Asp14428_t00010: tRNA-Sec [K14238]
